Channel-type facilitator in an organism or community that the file does not name
Subsystem of SRR9205993.asm1 (Gibbons-Lab/2021_microbiome_course_data), a genome-scale metabolic model of an organism or community that the file does not name. It holds 3 reactions and 3 genes.
The model file names no subsystems; reactions are grouped by the subsystem or pathway that their identifiers have in BiGG, VMH, KEGG or MetaCyc, so a group may be only a fragment of its pathway.

1. Potassium transport out via proton antiport
   H+ [extracellular space] + Potassium [cytosol] → H+ [cytosol] + Potassium [extracellular space]
   Genes: k141_37_118

2. Nitrite transport, extracellular
   Nitrite [cytosol] ⇌ Nitrite [extracellular space]

3. Cation Diffusion Facilitator (Cdf) Tcdb:2.A.4.2.3
   Zinc [extracellular space] → Zinc [cytosol]
   Genes: k141_37_242 or k141_7_138